# Folate biosynthesis - Bifidobacterium animalis subsp. lactis DSM 10140
KEGG pathway blt00790
Organism: Bifidobacterium animalis subsp. lactis DSM 10140 (Prokaryotes > Bacteria > Actinomycetota > Bifidobacterium)
Derived from the reference map by orthology, which does not show that the pathway is active here.
Class: Metabolism > Metabolism of cofactors and vitamins

[Reactions]
- 7,8-Dihydroneopterin => 6-(Hydroxymethyl)-7,8-dihydropterin. 7,8-Dihydroneopterin <=> Glycolaldehyde + 6-(Hydroxymethyl)-7,8-dihydropterin (R03504, EC 4.1.2.25). Catalysed by dihydroneopterin aldolase / 2-amino-4-hydroxy-6-hydroxymethyldihydropteridine diphosphokinase: Balat_0500.
- 6-(Hydroxymethyl)-7,8-dihydropterin => 6-Hydroxymethyl-7,8-dihydropterin diphosphate. ATP + 6-(Hydroxymethyl)-7,8-dihydropterin <=> AMP + 6-Hydroxymethyl-7,8-dihydropterin diphosphate (R03503, EC 2.7.6.3). Catalysed by dihydroneopterin aldolase / 2-amino-4-hydroxy-6-hydroxymethyldihydropteridine diphosphokinase: Balat_0500.
- Dihydropteroate => Dihydrofolate. ATP + Dihydropteroate + L-Glutamate <=> ADP + Orthophosphate + Dihydrofolate (R02237, EC 6.3.2.12, 6.3.2.17). Catalysed by dihydrofolate synthase / folylpolyglutamate synthase: Balat_1170.
- Dihydrofolate <=> Tetrahydrofolate. Tetrahydrofolate + NAD+ <=> Dihydrofolate + NADH + H+ (R00936, EC 1.5.1.3). Catalysed by dihydrofolate reductase: Balat_0458.
- Dihydrofolate <=> Tetrahydrofolate. Tetrahydrofolate + NADP+ <=> Dihydrofolate + NADPH + H+ (R00939, EC 1.5.1.3). Catalysed by dihydrofolate reductase: Balat_0458.
- Dihydrofolate <=> Folate. Dihydrofolate + NAD+ <=> Folate + NADH + H+ (R02235, EC 1.5.1.3). Catalysed by dihydrofolate reductase: Balat_0458.
- Folate => Tetrahydrofolate. Tetrahydrofolate + 2 NAD+ <=> Folate + 2 NADH + 2 H+ (R00937, EC 1.5.1.3). Catalysed by dihydrofolate reductase: Balat_0458.
- Tetrahydrofolate <=> THF-L-glutamate. ATP + Tetrahydrofolate + L-Glutamate <=> ADP + Orthophosphate + THF-L-glutamate (R00942, EC 6.3.2.17). Catalysed by dihydrofolate synthase / folylpolyglutamate synthase: Balat_1170.
- Folate => Tetrahydrofolate. Tetrahydrofolate + 2 NADP+ <=> Folate + 2 NADPH + 2 H+ (R00940, EC 1.5.1.3). Catalysed by dihydrofolate reductase: Balat_0458.
- Dihydrofolate <=> Folate. Dihydrofolate + NADP+ <=> Folate + NADPH + H+ (R02236, EC 1.5.1.3). Catalysed by dihydrofolate reductase: Balat_0458.
- 7,8-Dihydrobiopterin => Tetrahydrobiopterin. Tetrahydrobiopterin + NADP+ <=> 7,8-Dihydrobiopterin + NADPH + H+ (R11765, EC 1.5.1.3). Catalysed by dihydrofolate reductase: Balat_0458.
- Chorismate => 4-Amino-4-deoxychorismate. Chorismate + L-Glutamine <=> 4-Amino-4-deoxychorismate + L-Glutamate (R01716, EC 2.6.1.85). Catalysed by para-aminobenzoate synthetase component II: Balat_0083.
- THF-polyglutamate <=> THF-polyglutamate. ATP + THF-polyglutamate(n) + L-Glutamate <=> ADP + Orthophosphate + THF-polyglutamate(n+1) (R04241, EC 6.3.2.17). Catalysed by dihydrofolate synthase / folylpolyglutamate synthase: Balat_1170.
